Exchange and demand reactions in an organism or community that the file does not name
Subsystem of B_longum_subsp_infantis (cdanielmachado/carveme_paper), a genome-scale metabolic model of an organism or community that the file does not name. It holds 138 reactions.

Boundary reactions, extracellular space, both ways: D-Glucose; H2O; H+; 2-Phosphoglycolate; L-Leucine; L-alanine-D-glutamate-meso-2,6-diaminoheptanedioate; L-Alanine; 4-Hydroxy-L-threonine; Chloride; L-alanine-D-glutamate-meso-2,6-diaminoheptanedioate-D-alanine; Dextrin; L-Arabinose; L Arabinitol; Acetaldehyde; N-Acetyl-D-glucosamine; Acetate; Choline; N-Acetylneuraminate; Phosphate; Ammonium; Adenine; D-Alanyl-D-alanine; D-Alanine; L-Glutamine; Glycine; L-Serine; L-Threonine; L-Arginine; Cys-Gly; Maltose; Amylose (n=300 repeat units, alpha-1,4-glc); N-Acetyl-D-glucosamine(anhydrous)N-Acetylmuramic acid; D Arabinose; Fe3+; L-Aspartate; L-Phenylalanine; Potassium; L-Proline; Beta-Alanine; Cellobiose; Benzoate; Calcium; Cellulose (n=6 repeating units); Citrate; Magnesium; Mn2+; Co2+; Zinc; Succinate; CO2; Cu2+; L-Glutamate; Cytidine; Decanoate (n-C10:0); 2-Dehydro-3-deoxy-D-gluconate; D-Lactate; Dimethyl sulfide; Dimethyl sulfoxide; D-Serine; DTMP; Tetradecanoate (n-C14:0); Ethanolamine; H2; Formaldehyde; Fe2+; Folate; L-Fucose; D-Galactose; D-Glucosamine 6-phosphate; D-Glucosamine; Beta-1,3/1,4-glucan (Barley, n=6, Glc beta1->3,4 Glc); Beta-1,3/1,4-glucan (Barley, n=4, Glc beta1->3,4 Glc); D-Glutamate; Glycerol 3-phosphate; D-Glyceraldehyde; Glycine betaine; Glycogen (n=1500 repeat units) (glc alpha 1,4/6 glc); Glycerol; Guanine; Hydrogen sulfide; L-Histidine; 4-Hydroxyphenylacetate; Hypoxanthine; L-Isoleucine; Myo-Inositol; Alpha L Arabinan; Lactose; Laminaribiose; Maltoheptaose; Maltohexaose; Maltotetraose; D-Mannose 1-phosphate; D-Mannose 6-phosphate; Two linked disacharide pentapeptide murein units (uncrosslinked, middle of chain); Two disacharide linked murein units, pentapeptide crosslinked tetrapeptide (A2pm->D-ala) (middle of chain); Two disacharide linked murein units, pentapeptide corsslinked tripeptide (A2pm->A2pm) (middle of chain); Three linked disacharide pentapeptide murein units (uncrosslinked, middle of chain); Three disacharide linked murein units (pentapeptide crosslinked tetrapeptide (A2pm->D-ala) tetrapeptide corsslinked tetrapeptide (A2pm->D-ala)) (middle of chain); Melibiose; L-Methionine; L-Methionine Sulfoxide; L-methionine-R-sulfoxide; S-Methyl-L-methionine; Undecaprenyl-diphospho-N-acetylmuramoyl-(N-acetylglucosamine)-L-ala-D-glu-meso-2,6-diaminopimeloyl-D-ala-D-ala; Undecaprenyl diphosphate; Nitrite; UMP; Undecaprenyl diphosphate galactose-rhamnose-mannose-abequose-acetyl; Propionate (n-C3:0); Phosphonate; Putrescine; Sulfate; Urate; L-Tryptophan; L-Tyrosine; L-Valine; Raffinose; Spermidine; D-Ribose; Salmochelin-S4-Fe-III; Salmochelin-S4; D-Sorbitol; Shikimate; Sucrose; Thiamin; Trehalose; Trithionate; Uracil; Xanthine; Xylan (4 backbone units, 1 glcur side chain); Xylotriose; D-Xylose; Xylobiose.
Boundary reactions, cytosol, leaves the system: P-Cresol; 4-Hydroxy-benzyl alcohol; 5'-deoxyribose; (2R,4S)-2-methyl-2,3,3,4-tetrahydroxytetrahydrofuran.
Boundary reactions, extracellular space, leaves the system: L-Cysteine.